One subsystem of 2872_or_mb1_mdr_rdr_dp_mb2_lib_bz_fix (JorgeAEP/JorgeEspejel_MasterThesis), a genome-scale metabolic model of an organism or community that the file does not name: 12 reactions and 15 genes.
The model file names no subsystems; reactions are grouped by the subsystem or pathway that their identifiers have in BiGG, VMH, KEGG or MetaCyc, so a group may be only a fragment of its pathway.

1. Sedoheptulose 1,7-bisphosphate D-glyceraldehyde-3-phosphate-lyase, EC 4.1.2.13
   Sedoheptulose 1,7-bisphosphate <=> Dihydroxyacetone phosphate + D-Erythrose 4-phosphate  (cytosol)
   Genes: JOKHFD_02781
   Rhea 30167, 30168; KEGG R01829; MetaNetX MNXR99461

2. Transaldolase, EC 2.2.1.2
   Glyceraldehyde 3-phosphate + Sedoheptulose 7-phosphate <=> D-Erythrose 4-phosphate + D-Fructose 6-phosphate  (cytosol)
   Genes: JOKHFD_03691
   Rhea 17053, 17054; KEGG R01827; MetaNetX MNXR104715

3. Transketolase, EC 2.2.1.1
   D-Erythrose 4-phosphate + D-Xylulose 5-phosphate <=> D-Fructose 6-phosphate + Glyceraldehyde 3-phosphate  (cytosol)
   Genes: JOKHFD_00535 or JOKHFD_03692 or (JOKHFD_00535 and JOKHFD_00536)
   Rhea 27626, 27627; KEGG R01830; MetaNetX MNXR104869

4. Transketolase, EC 2.2.1.1
   Alpha-D-Ribose 5-phosphate + D-Xylulose 5-phosphate <=> Glyceraldehyde 3-phosphate + Sedoheptulose 7-phosphate  (cytosol)
   Genes: JOKHFD_00535 or JOKHFD_03692 or (JOKHFD_00535 and JOKHFD_00536)
   MetaNetX MNXR104868

5. Beta-D-Glucose-6-phosphate NADP+ 1-oxoreductase, EC 1.1.1.363, 1.1.1.49
   Beta D glucose 6 phosphate + Nicotinamide adenine dinucleotide phosphate => 6-phospho-D-glucono-1,5-lactone + H+ + Nicotinamide adenine dinucleotide phosphate - reduced  (cytosol)
   Genes: JOKHFD_01457 or JOKHFD_02349
   KEGG R02736; MetaNetX MNXR99903

6. Glucose 6-phosphate dehydrogenase, EC 1.1.1.363, 1.1.1.49
   D-Glucose 6-phosphate + Nicotinamide adenine dinucleotide phosphate <=> 6-phospho-D-glucono-1,5-lactone + H+ + Nicotinamide adenine dinucleotide phosphate - reduced  (cytosol)
   Genes: JOKHFD_01457 or JOKHFD_02349 or JOKHFD_03689
   Rhea 15841, 15842; KEGG R00835; MetaNetX MNXR99907

7. 6-phosphogluconolactonase, EC 3.1.1.31
   6-phospho-D-glucono-1,5-lactone + H2O => 6-Phospho-D-gluconate + H+  (cytosol)
   Genes: JOKHFD_03687
   Rhea 12556, 12557; KEGG R02035; MetaNetX MNXR102539

8. 6-phosphogluconate dehydratase, EC 4.2.1.12
   6-Phospho-D-gluconate => 2-Dehydro-3-deoxy-D-gluconate 6-phosphate + H2O  (cytosol)
   Genes: JOKHFD_02348
   Rhea 17277, 17278; KEGG R02036; MetaNetX MNXR97898

9. 2-dehydro-3-deoxy-phosphogluconate aldolase, EC 4.1.2.14, 4.1.2.55
   2-Dehydro-3-deoxy-D-gluconate 6-phosphate => Glyceraldehyde 3-phosphate + Pyruvate  (cytosol)
   Genes: JOKHFD_02238 or JOKHFD_02347
   Rhea 17089, 17090; KEGG R05605; MetaNetX MNXR97897

10. Phosphogluconate dehydrogenase, EC 1.1.1.351, 1.1.1.44
   6-Phospho-D-gluconate + Nicotinamide adenine dinucleotide phosphate => CO2 + Nicotinamide adenine dinucleotide phosphate - reduced + D-Ribulose 5-phosphate  (cytosol)
   Genes: JOKHFD_01771
   Rhea 10116, 10117; KEGG R01528; MetaNetX MNXR100389

11. Ribulose 5-phosphate 3-epimerase, EC 5.1.3.1
   D-Ribulose 5-phosphate <=> D-Xylulose 5-phosphate  (cytosol)
   Genes: JOKHFD_04291
   Rhea 13677, 13678; KEGG R01529; MetaNetX MNXR104083

12. Ribose-5-phosphate isomerase, EC 5.3.1.6
   Alpha-D-Ribose 5-phosphate <=> D-Ribulose 5-phosphate  (cytosol)
   Genes: JOKHFD_03170
   MetaNetX MNXR104084

Subsystem: Pentose phosphate pathway